One subsystem of Generated by homology with MetaCyc database (JunGeng/Microbiota-D3), a genome-scale metabolic model of Alistipes sp. HGB5: 7 reactions and 8 genes.

1. 2,3-bisphosphoglycerate-independent phosphoglycerate mutase;2,3-bisphosphoglycerate-dependent phosphoglycerate mutase;cofactor-independent phosphoglycerate mutase, EC 5.4.2.12
   2-phospho-D-glycerate ⇌ 3-phospho-D-glycerate  (system)
   Genes: WP_009598467.1

2. phosphoglycerate kinase;3-phosphoglycerate kinase, EC 2.7.2.3
   ATP + 3-phospho-D-glycerate ⇌ ADP + 3-phospho-D-glyceroyl-phosphate  (system)
   Genes: WP_009597248.1 or WP_009598440.1

3. glyceraldehyde-3-phosphate dehydrogenase;NAD-dependent glyceraldehyde-3-phosphate dehydrogenase;NAD+-dependent glyceraldehyde-3-phosphate dehydrogenase;glyceraldehyde 3-phosphate dehydrogenase, EC 1.2.1.12
   D-glyceraldehyde 3-phosphate + NAD+ + phosphate ⇌ 3-phospho-D-glyceroyl-phosphate + NADH + H+  (system)
   Genes: WP_009597885.1

4. transketolase;D-fructose 6-phosphate:D-glyceraldehyde-3-phosphate glycolaldehydetransferase, EC 2.2.1.1
   D-erythrose 4-phosphate + D-xylulose 5-phosphate ⇌ beta-D-fructofuranose 6-phosphate + D-glyceraldehyde 3-phosphate  (system)
   Genes: WP_139022432.1

5. enolase;phosphoglycerate enolase;phosphopyruvate hydratase, EC 4.2.1.11
   2-phospho-D-glycerate ⇌ phosphoenolpyruvate + H2O  (system)
   Genes: WP_009597099.1

6. pyruvate kinase, EC 2.7.1.40
   ADP + phosphoenolpyruvate + H+ → ATP + pyruvate  (system)
   Genes: WP_009598842.1

7. D-lactate dehydrogenase, EC 1.1.1.28
   NADH + H+ + pyruvate → (R)-lactate + NAD+  (system)
   Genes: WP_009598270.1

Subsystem: superpathway of glucose and xylose degradation